One subsystem of 1174_or_mb1_mdr_rdr_dp_mb2_lib_bz_fix (JorgeAEP/JorgeEspejel_MasterThesis), a genome-scale metabolic model of an organism or community that the file does not name: 24 reactions and 31 genes.
The model file names no subsystems; reactions are grouped by the subsystem or pathway that their identifiers have in BiGG, VMH, KEGG or MetaCyc, so a group may be only a fragment of its pathway.

1. Aldehyde dehydrogenase  indole 3 acetaldehyde  NADP, EC 1.2.1.5
   H2O + Indole 3 acetaldehyde + Nicotinamide adenine dinucleotide phosphate => 2 H+ + Indole 3 acetate + Nicotinamide adenine dinucleotide phosphate - reduced  (cytosol)
   Genes: CMLODL_01866 or CMLODL_02127 or CMLODL_03283
   MetaNetX MNXR95746

2. Amidase, EC 3.5.1.11, 3.5.1.4
   H2O + 2 Phenylacetamide => Ammonium + Phenylacetic acid  (cytosol)
   Genes: CMLODL_04900
   KEGG R02540; MetaNetX MNXR95813

3. 3-deoxy-D-arabino-heptulosonate 7-phosphate synthetase, EC 2.5.1.54
   D-Erythrose 4-phosphate + H2O + Phosphoenolpyruvate => 2-Dehydro-3-deoxy-D-arabino-heptonate 7-phosphate + Phosphate  (cytosol)
   Genes: CMLODL_04219
   Rhea 14717, 14718; KEGG R01826; MetaNetX MNXR97218

4. 3-dehydroquinate synthase, EC 4.2.3.4
   2-Dehydro-3-deoxy-D-arabino-heptonate 7-phosphate => 3-Dehydroquinate + Phosphate  (cytosol)
   Genes: CMLODL_00653 or CMLODL_00801
   Rhea 21968, 21969; KEGG R03083; MetaNetX MNXR97447

5. 3-dehydroquinate dehydratase, irreversible, EC 4.2.1.10
   3-Dehydroquinate => 3-Dehydroshikimate + H2O  (cytosol)
   Genes: CMLODL_01796 or CMLODL_02159
   Rhea 21096, 21097; KEGG R03084; MetaNetX MNXR97449

6. Shikimate dehydrogenase, EC 1.1.1.25, 1.1.1.282
   3-Dehydroshikimate + H+ + Nicotinamide adenine dinucleotide phosphate - reduced <=> Nicotinamide adenine dinucleotide phosphate + Shikimate  (cytosol)
   Genes: CMLODL_01798 or CMLODL_01806 or CMLODL_03060
   Rhea 17737, 17738; KEGG R02413; MetaNetX MNXR104378

7. Shikimate kinase, EC 2.7.1.71
   ATP + Shikimate => ADP + H+ + Shikimate 5-phosphate  (cytosol)
   Genes: CMLODL_00652 or CMLODL_00801
   Rhea 13121, 13122; KEGG R02412; MetaNetX MNXR104379

8. 3-phosphoshikimate 1-carboxyvinyltransferase, EC 2.5.1.19
   Phosphoenolpyruvate + Shikimate 5-phosphate <=> 5-O-(1-Carboxyvinyl)-3-phosphoshikimate + Phosphate  (cytosol)
   Genes: CMLODL_01740 or CMLODL_01741
   Rhea 21256, 21257; KEGG R03460; MetaNetX MNXR103226

9. Chorismate synthase, EC 4.2.3.5
   5-O-(1-Carboxyvinyl)-3-phosphoshikimate => Chorismate + Phosphate  (cytosol)
   Genes: CMLODL_01792
   Rhea 21020, 21021; KEGG R01714; MetaNetX MNXR96709

10. Anthranilate synthase, EC 4.1.3.27
   Chorismate + L-Glutamine => Anthranilate + L-Glutamate + H+ + Pyruvate  (cytosol)
   Genes: CMLODL_00288 or (CMLODL_00287 and CMLODL_00288)
   Rhea 21732, 21733; KEGG R00986; MetaNetX MNXR95843

11. Anthranilate phosphoribosyltransferase, EC 2.4.2.18
   Anthranilate + 5-Phospho-alpha-D-ribose 1-diphosphate => Diphosphate + N-(5-Phospho-D-ribosyl)anthranilate  (cytosol)
   Genes: CMLODL_00291 or CMLODL_03387
   Rhea 11768, 11769; KEGG R01073; MetaNetX MNXR95842

12. Phosphoribosylanthranilate isomerase (irreversible), EC 5.3.1.24
   N-(5-Phospho-D-ribosyl)anthranilate => 1-(2-Carboxyphenylamino)-1-deoxy-D-ribulose 5-phosphate  (cytosol)
   Rhea 21540, 21541; KEGG R03509; MetaNetX MNXR103156

13. Indole-3-glycerol-phosphate synthase, EC 4.1.1.48
   1-(2-Carboxyphenylamino)-1-deoxy-D-ribulose 5-phosphate + H+ => C'-(3-Indolyl)-glycerol 3-phosphate + CO2 + H2O  (cytosol)
   Genes: CMLODL_00292
   Rhea 23476, 23477; KEGG R03508; MetaNetX MNXR100814

14. Tryptophan synthase (indoleglycerol phosphate), EC 4.2.1.20
   C'-(3-Indolyl)-glycerol 3-phosphate + L-Serine => Glyceraldehyde 3-phosphate + H2O + L-Tryptophan  (cytosol)
   Genes: CMLODL_03821 or CMLODL_03822
   Rhea 10532, 10533; KEGG R02722; MetaNetX MNXR104343

15. Tryptophan synthase (indoleglycerol phosphate), EC 4.1.2.8, 4.2.1.20
   C'-(3-Indolyl)-glycerol 3-phosphate => Glyceraldehyde 3-phosphate + Indole  (cytosol)
   Genes: CMLODL_03822
   Rhea 14081, 14082; KEGG R02340; MetaNetX MNXR99889

16. Tryptophan synthase (indole), EC 4.2.1.122, 4.2.1.20
   Indole + L-Serine => H2O + L-Tryptophan  (cytosol)
   Genes: CMLODL_03821
   Rhea 26434, 26435; KEGG R00674; MetaNetX MNXR104946

17. Phenylalanine transaminase, EC 2.6.1.1, 2.6.1.5, 2.6.1.57, 2.6.1.9
   2-Oxoglutarate + L-Phenylalanine <=> L-Glutamate + Phenylpyruvate  (cytosol)
   Genes: CMLODL_00671 or CMLODL_01959 or CMLODL_02152 or CMLODL_02544 or CMLODL_02889 or CMLODL_03377 or CMLODL_04145
   Rhea 25152, 25153; KEGG R00694; MetaNetX MNXR126234

18. Tyrosine transaminase, EC 2.6.1.1, 2.6.1.5, 2.6.1.57, 2.6.1.9
   2-Oxoglutarate + L-Tyrosine <=> 3-(4-Hydroxyphenyl)pyruvate + L-Glutamate  (cytosol)
   Genes: CMLODL_00671 or CMLODL_01959 or CMLODL_02152 or CMLODL_02544 or CMLODL_02889 or CMLODL_03377 or CMLODL_04145
   Rhea 15093, 15094; KEGG R00734; MetaNetX MNXR105000

19. Tyrosine transaminase  irreversible, EC 2.6.1.1, 2.6.1.5, 2.6.1.57, 2.6.1.9
   3-(4-Hydroxyphenyl)pyruvate + L-Glutamate => 2-Oxoglutarate + L-Tyrosine  (cytosol)
   Genes: CMLODL_04145
   Rhea 15093, 15094; KEGG R00734; MetaNetX MNXR105000

20. Chorismate mutase, EC 5.4.99.5
   Chorismate => Prephenate  (cytosol)
   Genes: CMLODL_01742
   Rhea 13897, 13898; KEGG R01715; MetaNetX MNXR96708

21. Prephenate dehydrogenase, EC 1.3.1.12
   Nicotinamide adenine dinucleotide + Prephenate => 3-(4-Hydroxyphenyl)pyruvate + CO2 + Nicotinamide adenine dinucleotide - reduced  (cytosol)
   Genes: CMLODL_01741
   Rhea 13869, 13870; KEGG R01728; MetaNetX MNXR103121

22. Prephenate dehydratase, EC 4.2.1.51, 4.2.1.91
   H+ + Prephenate => CO2 + H2O + Phenylpyruvate  (cytosol)
   Genes: CMLODL_01742
   Rhea 21648, 21649; KEGG R01373; MetaNetX MNXR126086

23. Quinate dehydrogenase, EC 1.1.1.24, 1.1.1.282
   Nicotinamide adenine dinucleotide + Quinate => 3-Dehydroquinate + H+ + Nicotinamide adenine dinucleotide - reduced  (cytosol)
   Genes: CMLODL_03060
   Rhea 22364, 22365; KEGG R01872; MetaNetX MNXR103398

24. Quinate dehydrogenase (NADP)
   Nicotinamide adenine dinucleotide phosphate + Quinate => 3-Dehydroquinate + H+ + Nicotinamide adenine dinucleotide phosphate - reduced  (cytosol)
   Genes: CMLODL_03060

Genes: CMLODL_01866, CMLODL_02127, CMLODL_03283, CMLODL_04900, CMLODL_00291, CMLODL_03387, CMLODL_00288, CMLODL_00287, CMLODL_01742, CMLODL_01792, CMLODL_04219, CMLODL_00653, CMLODL_00801, CMLODL_01796, CMLODL_02159, CMLODL_00292, CMLODL_00671, CMLODL_01959, CMLODL_02152, CMLODL_02544, CMLODL_02889, CMLODL_03377, CMLODL_04145, CMLODL_01741, CMLODL_01740, CMLODL_03060, CMLODL_01798, CMLODL_01806, CMLODL_00652, CMLODL_03821, CMLODL_03822

Subsystem: Tyrosine, Tryptophan, and Phenylalanine Metabolism